Drain reactions (Secondary metabolites) in Aspergillus oryzae
Subsystem of all_models_refined (auz107/DS_Lab), a genome-scale metabolic model of Aspergillus oryzae. It holds 8 reactions.

Boundary reactions, no compartment, both ways: penicillin G_C16H18N2O4S; aflatoxin B1_C17H12O6; aflatoxin G1_C17H14O7; aflatoxin B2; aflatoxin G2_C17H14O7; H2O_H2O; alpha-amylase; hydrogen_H2.